One subsystem of SRR9220072.asm1 (Gibbons-Lab/2021_microbiome_course_data), a genome-scale metabolic model of an organism or community that the file does not name: 4 reactions and 1 gene.
The model file names no subsystems; reactions are grouped by the subsystem or pathway that their identifiers have in BiGG, VMH, KEGG or MetaCyc, so a group may be only a fragment of its pathway.

1. Hydroxymethylglutaryl CoA reductase, EC 1.1.1.34
   CoA + R Mevalonate + 2 NADP+ <-> 2 H+ + Hydroxymethylglutaryl CoA + 2 NADPH  (cytosol)
   MetaNetX MNXR100659

2. Mevalonate kinase  atp, EC 2.7.1.36
   ATP + R Mevalonate -> R 5 Phosphomevalonate + ADP + H+  (cytosol)
   Genes: k141_16_44
   Rhea 17065, 17066; KEGG R02245; MetaNetX MNXR101495

3. Phosphomevalonate kinase, EC 2.7.4.2
   R 5 Phosphomevalonate + ATP -> R 5 Diphosphomevalonate + ADP  (cytosol)
   Rhea 16341, 16342; KEGG R03245; MetaNetX MNXR103043

4. Diphosphomevalonate decarboxylase, EC 4.1.1.33
   R 5 Diphosphomevalonate + ATP -> ADP + CO2 + Isopentenyl diphosphate + Phosphate  (cytosol)
   Rhea 23732, 23733; KEGG R01121; MetaNetX MNXR97776

Subsystem: Sterol Biosynthesis